Transport, periplasmatic in Bacteroides fragilis CL05T00C42 (part 1 of 3)
Subsystem of AGORA2 Bacteroides fragilis CL05T00C42, a genome-scale metabolic model of Bacteroides fragilis CL05T00C42, version 2.01. It holds 610 reactions.

1. 1,2-Diacyl-sn-glycerol (dioctadecanoyl, n-C18:0) diffusion extracellular to periplasm
   1,2-Diacyl-sn-glycerol (dioctadecanoyl, n-C18:0) [extracellular space] ⇌ 1,2-Diacyl-sn-glycerol (dioctadecanoyl, n-C18:0) [periplasm]

2. 1,2 diacylglycerol transport (extracellular to cytoplasm, n-C18:0), periplasmatic
   1,2-Diacyl-sn-glycerol (dioctadecanoyl, n-C18:0) [periplasm] → 1,2-Diacyl-sn-glycerol (dioctadecanoyl, n-C18:0) [cytosol]

3. 1-hydroxy S-ibuprofen-glucuronide diffusion extracellular to periplasm
   1-hydroxy S-ibuprofen-glucuronide [extracellular space] ⇌ 1-hydroxy S-ibuprofen-glucuronide [periplasm]

4. 1-hydroxy S-ibuprofen diffusion extracellular to periplasm
   1-hydroxy S-ibuprofen [extracellular space] ⇌ 1-hydroxy S-ibuprofen [periplasm]

5. 1-OH-midazolam-glucuronide diffusion extracellular to periplasm
   1-OH-midazolam-glucuronide [extracellular space] ⇌ 1-OH-midazolam-glucuronide [periplasm]

6. 1-OH-midazolam diffusion extracellular to periplasm
   1-OH-midazolam [extracellular space] ⇌ 1-OH-midazolam [periplasm]

7. 2-hydroxy-atorvastatin-acyl-glucuronide diffusion extracellular to periplasm
   2-hydroxy-atorvastatin-acyl-glucuronide [extracellular space] ⇌ 2-hydroxy-atorvastatin-acyl-glucuronide [periplasm]

8. 2-hydroxy-atorvastatin-acid / ortho-hydroxy-atorvastatin acid diffusion extracellular to periplasm
   2-hydroxy-atorvastatin-acid / ortho-hydroxy-atorvastatin acid [extracellular space] ⇌ 2-hydroxy-atorvastatin-acid / ortho-hydroxy-atorvastatin acid [periplasm]

9. 2-hydroxy-atorvastatin-lactone-glucuronide diffusion extracellular to periplasm
   2-hydroxy-atorvastatin-lactone-glucuronide [extracellular space] ⇌ 2-hydroxy-atorvastatin-lactone-glucuronide [periplasm]

10. 2-hydroxy-atorvastatin-lactone / ortho-hydroxy-atorvastatin lactone diffusion extracellular to periplasm
   2-hydroxy-atorvastatin-lactone / ortho-hydroxy-atorvastatin lactone [extracellular space] ⇌ 2-hydroxy-atorvastatin-lactone / ortho-hydroxy-atorvastatin lactone [periplasm]

11. 2-hydroxy S-ibuprofen-glucuronide diffusion extracellular to periplasm
   2-hydroxy S-ibuprofen-glucuronide [extracellular space] ⇌ 2-hydroxy S-ibuprofen-glucuronide [periplasm]

12. 2-hydroxy-S-ibuprofen diffusion extracellular to periplasm
   2-hydroxy-S-ibuprofen [extracellular space] ⇌ 2-hydroxy-S-ibuprofen [periplasm]

13. 2-Oxobutanoate diffusion extracellular to periplasm
   2-Oxobutanoate [extracellular space] ⇌ 2-Oxobutanoate [periplasm]

14. 2-Oxobutanoate transport via proton symport, reversible, periplasmatic
   2-Oxobutanoate [periplasm] + H+ [periplasm] ⇌ 2-Oxobutanoate [cytosol] + H+ [cytosol]

15. 2-Hydroxy Carbamazepine Glucuronide diffusion extracellular to periplasm
   2-Hydroxy Carbamazepine Glucuronide [extracellular space] ⇌ 2-Hydroxy Carbamazepine Glucuronide [periplasm]

16. 2-Hydroxycarbamazepine diffusion extracellular to periplasm
   2-Hydroxycarbamazepine [extracellular space] ⇌ 2-Hydroxycarbamazepine [periplasm]

17. 2-Hydroxymetronidazole Glucuronide diffusion extracellular to periplasm
   2-Hydroxymetronidazole Glucuronide [extracellular space] ⇌ 2-Hydroxymetronidazole Glucuronide [periplasm]

18. 2-Hydroxymetronidazole diffusion extracellular to periplasm
   2-Hydroxymetronidazole [extracellular space] ⇌ 2-Hydroxymetronidazole [periplasm]

19. 3-hydroxy S-ibuprofen-glucuronide diffusion extracellular to periplasm
   3-hydroxy S-ibuprofen-glucuronide [extracellular space] ⇌ 3-hydroxy S-ibuprofen-glucuronide [periplasm]

20. 3-hydroxy S-ibuprofen diffusion extracellular to periplasm
   3-hydroxy S-ibuprofen [extracellular space] ⇌ 3-hydroxy S-ibuprofen [periplasm]

21. 3-methoxy-acetaminophen diffusion extracellular to periplasm
   3-methoxy-acetaminophen [extracellular space] ⇌ 3-methoxy-acetaminophen [periplasm]

22. 3-Hydroxy Carbamazepine Glucuronide diffusion extracellular to periplasm
   3-Hydroxy Carbamazepine Glucuronide [extracellular space] ⇌ 3-Hydroxy Carbamazepine Glucuronide [periplasm]

23. 3-Hydroxycarbamazepine diffusion extracellular to periplasm
   3-Hydroxycarbamazepine [extracellular space] ⇌ 3-Hydroxycarbamazepine [periplasm]

24. 3-Hydroxydesloratadine Glucuronide diffusion extracellular to periplasm
   3-Hydroxydesloratadine Glucuronide [extracellular space] ⇌ 3-Hydroxydesloratadine Glucuronide [periplasm]

25. 3-Hydroxydesloratadine diffusion extracellular to periplasm
   3-Hydroxydesloratadine [extracellular space] ⇌ 3-Hydroxydesloratadine [periplasm]

26. 3-Hydroxy N-Desethylamiodarone Glucuronide (3-Hydroxy_MDEA_Glc) (M15) diffusion extracellular to periplasm
   3-Hydroxy N-Desethylamiodarone Glucuronide (3-Hydroxy_MDEA_Glc) (M15) [extracellular space] ⇌ 3-Hydroxy N-Desethylamiodarone Glucuronide (3-Hydroxy_MDEA_Glc) (M15) [periplasm]

27. 3-Hydroxy N-Desethylamiodarone (3-Hydroxy_MDEA) (M8) diffusion extracellular to periplasm
   3-Hydroxy N-Desethylamiodarone (3-Hydroxy_MDEA) (M8) [extracellular space] ⇌ 3-Hydroxy N-Desethylamiodarone (3-Hydroxy_MDEA) (M8) [periplasm]

28. 3-Hydroxymorphinan O-Glucuronide diffusion extracellular to periplasm
   3-Hydroxymorphinan O-Glucuronide [extracellular space] ⇌ 3-Hydroxymorphinan O-Glucuronide [periplasm]

29. 3-Hydroxymorphinan diffusion extracellular to periplasm
   3-Hydroxymorphinan [extracellular space] ⇌ 3-Hydroxymorphinan [periplasm]

30. 4-Aminobutanoate diffusion extracellular to periplasm
   4-Aminobutanoate [extracellular space] ⇌ 4-Aminobutanoate [periplasm]

31. Transport of 4-Aminobutyrate  via Proton Symport, Reversible, periplasmatic
   4-Aminobutanoate [periplasm] + H+ [periplasm] ⇌ 4-Aminobutanoate [cytosol] + H+ [cytosol]

32. 4-Dehydroxytempol 1-O-Glucuronide diffusion extracellular to periplasm
   4-Dehydroxytempol 1-O-Glucuronide [extracellular space] ⇌ 4-Dehydroxytempol 1-O-Glucuronide [periplasm]

33. 4-Dehydroxytempol diffusion extracellular to periplasm
   4-Dehydroxytempol [extracellular space] ⇌ 4-Dehydroxytempol [periplasm]

34. 4-OH-midazolam-glucuronide diffusion extracellular to periplasm
   4-OH-midazolam-glucuronide [extracellular space] ⇌ 4-OH-midazolam-glucuronide [periplasm]

35. 4-OH-midazolam diffusion extracellular to periplasm
   4-OH-midazolam [extracellular space] ⇌ 4-OH-midazolam [periplasm]

36. 4-Hydroxydiclofenac Glucuronide diffusion extracellular to periplasm
   4-Hydroxydiclofenac Glucuronide [extracellular space] ⇌ 4-Hydroxydiclofenac Glucuronide [periplasm]

37. 4-Hydroxydiclofenac diffusion extracellular to periplasm
   4-Hydroxydiclofenac [extracellular space] ⇌ 4-Hydroxydiclofenac [periplasm]

38. 4-Hydroxybenzyl Ketoprofen Glucuronide diffusion extracellular to periplasm
   4-Hydroxybenzyl Ketoprofen Glucuronide [extracellular space] ⇌ 4-Hydroxybenzyl Ketoprofen Glucuronide [periplasm]

39. 4-Hydroxybenzyl Ketoprofen diffusion extracellular to periplasm
   4-Hydroxybenzyl Ketoprofen [extracellular space] ⇌ 4-Hydroxybenzyl Ketoprofen [periplasm]

40. 4-Hydroxy Levamisole Glucuronide diffusion extracellular to periplasm
   4-Hydroxy Levamisole Glucuronide [extracellular space] ⇌ 4-Hydroxy Levamisole Glucuronide [periplasm]

41. 4-Hydroxy Levamisole (M1) diffusion extracellular to periplasm
   4-Hydroxy Levamisole (M1) [extracellular space] ⇌ 4-Hydroxy Levamisole (M1) [periplasm]

42. 4-Hydroxymethamphetamine Glucuronide diffusion extracellular to periplasm
   4-Hydroxymethamphetamine Glucuronide [extracellular space] ⇌ 4-Hydroxymethamphetamine Glucuronide [periplasm]

43. 4-Hydroxymethamphetamine diffusion extracellular to periplasm
   4-Hydroxymethamphetamine [extracellular space] ⇌ 4-Hydroxymethamphetamine [periplasm]

44. 4-Hydroxypropranolol Glucuronide diffusion extracellular to periplasm
   4-Hydroxypropranolol Glucuronide [extracellular space] ⇌ 4-Hydroxypropranolol Glucuronide [periplasm]

45. 4-Hydroxypropanolol diffusion extracellular to periplasm
   4-Hydroxypropanolol [extracellular space] ⇌ 4-Hydroxypropanolol [periplasm]

46. 4-Hydroxy Triazolam Glucuronide diffusion extracellular to periplasm
   4-Hydroxy Triazolam Glucuronide [extracellular space] ⇌ 4-Hydroxy Triazolam Glucuronide [periplasm]

47. 4-Hydroxytriazolam diffusion extracellular to periplasm
   4-Hydroxytriazolam [extracellular space] ⇌ 4-Hydroxytriazolam [periplasm]

48. 4-Hydroxyvoriconazole Glucuronide diffusion extracellular to periplasm
   4-Hydroxyvoriconazole Glucuronide [extracellular space] ⇌ 4-Hydroxyvoriconazole Glucuronide [periplasm]

49. 4-Hydroxyvoriconazole diffusion extracellular to periplasm
   4-Hydroxyvoriconazole [extracellular space] ⇌ 4-Hydroxyvoriconazole [periplasm]

50. 5-hydroxy-fluvastatin-glucuronide diffusion extracellular to periplasm
   5-hydroxy-fluvastatin-glucuronide [extracellular space] ⇌ 5-hydroxy-fluvastatin-glucuronide [periplasm]

51. 5-hydroxy-fluvastatin diffusion extracellular to periplasm
   5-hydroxy-fluvastatin [extracellular space] ⇌ 5-hydroxy-fluvastatin [periplasm]

52. 5-Hydroxy-Sulfapyridine-O-Glucuronide diffusion extracellular to periplasm
   5-Hydroxy-Sulfapyridine-O-Glucuronide [extracellular space] ⇌ 5-Hydroxy-Sulfapyridine-O-Glucuronide [periplasm]

53. 5-Hydroxy-Sulfapyridine diffusion extracellular to periplasm
   5-Hydroxy-Sulfapyridine [extracellular space] ⇌ 5-Hydroxy-Sulfapyridine [periplasm]

54. 6-beta-OH-gliclazide-glucuronide diffusion extracellular to periplasm
   6-beta-OH-gliclazide-glucuronide [extracellular space] ⇌ 6-beta-OH-gliclazide-glucuronide [periplasm]

55. 6-beta-OH-gliclazide diffusion extracellular to periplasm
   6-beta-OH-gliclazide [extracellular space] ⇌ 6-beta-OH-gliclazide [periplasm]

56. 6-hydroxy-fluvastatin-glucuronide diffusion extracellular to periplasm
   6-hydroxy-fluvastatin-glucuronide [extracellular space] ⇌ 6-hydroxy-fluvastatin-glucuronide [periplasm]

57. 6-hydroxy-fluvastatin diffusion extracellular to periplasm
   6-hydroxy-fluvastatin [extracellular space] ⇌ 6-hydroxy-fluvastatin [periplasm]

58. 7-Aminoclonazepam diffusion extracellular to periplasm
   7-Aminoclonazepam [extracellular space] ⇌ 7-Aminoclonazepam [periplasm]

59. 7-Aminoclonazepam transport, reversible, hypothetical reaction, periplasmatic
   7-Aminoclonazepam [periplasm] ⇌ 7-Aminoclonazepam [cytosol]

60. 7-beta-OH-gliclazide-glucuronide diffusion extracellular to periplasm
   7-beta-OH-gliclazide-glucuronide [extracellular space] ⇌ 7-beta-OH-gliclazide-glucuronide [periplasm]

61. 7-beta-OH-gliclazide diffusion extracellular to periplasm
   7-beta-OH-gliclazide [extracellular space] ⇌ 7-beta-OH-gliclazide [periplasm]

62. 7-hydroxy-Efavirenz Glucuronide diffusion extracellular to periplasm
   7-hydroxy-Efavirenz Glucuronide [extracellular space] ⇌ 7-hydroxy-Efavirenz Glucuronide [periplasm]

63. 7-hydroxy-Efavirenz diffusion extracellular to periplasm
   7-hydroxy-Efavirenz [extracellular space] ⇌ 7-hydroxy-Efavirenz [periplasm]

64. 8,14-Dihydroxyefavirenz Glucuronide diffusion extracellular to periplasm
   8,14-Dihydroxyefavirenz Glucuronide [extracellular space] ⇌ 8,14-Dihydroxyefavirenz Glucuronide [periplasm]

65. 8,14-Dihydroxyefavirenz diffusion extracellular to periplasm
   8,14-Dihydroxyefavirenz [extracellular space] ⇌ 8,14-Dihydroxyefavirenz [periplasm]

66. 8-hydroxy-Efavirenz Glucuronide diffusion extracellular to periplasm
   8-hydroxy-Efavirenz Glucuronide [extracellular space] ⇌ 8-hydroxy-Efavirenz Glucuronide [periplasm]

67. 8-hydroxy-Efavirenz diffusion extracellular to periplasm
   8-hydroxy-Efavirenz [extracellular space] ⇌ 8-hydroxy-Efavirenz [periplasm]

68. Acetaminophen glucuronide diffusion extracellular to periplasm
   Acetaminophen glucuronide [extracellular space] ⇌ Acetaminophen glucuronide [periplasm]

69. Acetaminophen Glucuronide diffusion extracellular to periplasm
   Acetaminophen Glucuronide [extracellular space] ⇌ Acetaminophen Glucuronide [periplasm]

70. acetaminophen/ paracetamol diffusion extracellular to periplasm
   acetaminophen/ paracetamol [extracellular space] ⇌ acetaminophen/ paracetamol [periplasm]

71. N-acetylneuraminate diffusion extracellular to periplasm
   N-acetylneuraminate [extracellular space] ⇌ N-acetylneuraminate [periplasm]

72. N-acetylneuraminic acid uptake via ABC transporter, periplasmatic
   N-acetylneuraminate [periplasm] + ATP [cytosol] + H2O [cytosol] → N-acetylneuraminate [cytosol] + ADP [cytosol] + H+ [cytosol] + phosphate [cytosol]

73. Acetyl 4-Aminobenzoylglycine Glucuronide diffusion extracellular to periplasm
   Acetyl 4-Aminobenzoylglycine Glucuronide [extracellular space] ⇌ Acetyl 4-Aminobenzoylglycine Glucuronide [periplasm]

74. Acetyl 4-Aminobenzoylglycine diffusion extracellular to periplasm
   Acetyl 4-Aminobenzoylglycine [extracellular space] ⇌ Acetyl 4-Aminobenzoylglycine [periplasm]

75. acetate diffusion extracellular to periplasm
   Acetate [extracellular space] ⇌ Acetate [periplasm]

76. acetate transporter, periplasmatic
   Acetate [periplasm] ⇌ Acetate [cytosol]

77. Adenosine diffusion extracellular to periplasm
   Adenosine [extracellular space] ⇌ Adenosine [periplasm]

78. Adenosine Transport Cnt3, periplasmatic
   Adenosine [periplasm] + H+ [periplasm] ⇌ Adenosine [cytosol] + H+ [cytosol]

79. Adenosylcobalamin diffusion extracellular to periplasm
   Adenosylcobalamin [extracellular space] ⇌ Adenosylcobalamin [periplasm]

80. Adenosylcobalamin transport via ABC system, periplasmatic
   Adenosylcobalamin [periplasm] + ATP [cytosol] + H2O [cytosol] → Adenosylcobalamin [cytosol] + ADP [cytosol] + H+ [cytosol] + phosphate [cytosol]

81. 4-Hydroxyalprazolam Glucuronide diffusion extracellular to periplasm
   4-Hydroxyalprazolam Glucuronide [extracellular space] ⇌ 4-Hydroxyalprazolam Glucuronide [periplasm]

82. 4-Hydroxyalprazolam diffusion extracellular to periplasm
   4-Hydroxyalprazolam [extracellular space] ⇌ 4-Hydroxyalprazolam [periplasm]

83. Alpha-Hydroxyalprazolam Glucuronide diffusion extracellular to periplasm
   Alpha-Hydroxyalprazolam Glucuronide [extracellular space] ⇌ Alpha-Hydroxyalprazolam Glucuronide [periplasm]

84. Alpha-Hydroxyalprazolam diffusion extracellular to periplasm
   Alpha-Hydroxyalprazolam [extracellular space] ⇌ Alpha-Hydroxyalprazolam [periplasm]

85. Desmethylalfentanil Glucuronide (AM14 Glucuronide) diffusion extracellular to periplasm
   Desmethylalfentanil Glucuronide (AM14 Glucuronide) [extracellular space] ⇌ Desmethylalfentanil Glucuronide (AM14 Glucuronide) [periplasm]

86. Desmethylalfentanil (AM14) diffusion extracellular to periplasm
   Desmethylalfentanil (AM14) [extracellular space] ⇌ Desmethylalfentanil (AM14) [periplasm]

87. AM1c (cyclosporine) diffusion extracellular to periplasm
   AM1c (cyclosporine) [extracellular space] ⇌ AM1c (cyclosporine) [periplasm]

88. AM1c-glucuronide (cyclosporine) diffusion extracellular to periplasm
   AM1c-glucuronide (cyclosporine) [extracellular space] ⇌ AM1c-glucuronide (cyclosporine) [periplasm]

89. N-(4-Hydroxyphenyl)Propanamide Glucuronide (AM5 Glucuronide) diffusion extracellular to periplasm
   N-(4-Hydroxyphenyl)Propanamide Glucuronide (AM5 Glucuronide) [extracellular space] ⇌ N-(4-Hydroxyphenyl)Propanamide Glucuronide (AM5 Glucuronide) [periplasm]

90. N-(4-Hydroxyphenyl)Propanamide (AM5) diffusion extracellular to periplasm
   N-(4-Hydroxyphenyl)Propanamide (AM5) [extracellular space] ⇌ N-(4-Hydroxyphenyl)Propanamide (AM5) [periplasm]

91. Desmethylnoralfentanil Glucuronide (AM6 Glucuronide) diffusion extracellular to periplasm
   Desmethylnoralfentanil Glucuronide (AM6 Glucuronide) [extracellular space] ⇌ Desmethylnoralfentanil Glucuronide (AM6 Glucuronide) [periplasm]

92. Desmethylnoralfentanil (AM6) diffusion extracellular to periplasm
   Desmethylnoralfentanil (AM6) [extracellular space] ⇌ Desmethylnoralfentanil (AM6) [periplasm]

93. Carboxylamiodarone Glucuronide (M19) diffusion extracellular to periplasm
   Carboxylamiodarone Glucuronide (M19) [extracellular space] ⇌ Carboxylamiodarone Glucuronide (M19) [periplasm]

94. Carboxylamiodarone (M12) diffusion extracellular to periplasm
   Carboxylamiodarone (M12) [extracellular space] ⇌ Carboxylamiodarone (M12) [periplasm]

95. Amiodarone Glucuronide (M16) diffusion extracellular to periplasm
   Amiodarone Glucuronide (M16) [extracellular space] ⇌ Amiodarone Glucuronide (M16) [periplasm]

96. Amiodarone diffusion extracellular to periplasm
   Amiodarone [extracellular space] ⇌ Amiodarone [periplasm]

97. Amantadine M6 Glucuronide diffusion extracellular to periplasm
   Amantadine M6 Glucuronide [extracellular space] ⇌ Amantadine M6 Glucuronide [periplasm]

98. Oxidation Product Of M3 M6 diffusion extracellular to periplasm
   Oxidation Product Of M3 M6 [extracellular space] ⇌ Oxidation Product Of M3 M6 [periplasm]

99. 4-Aminobenzoylglycine Glucuronide diffusion extracellular to periplasm
   4-Aminobenzoylglycine Glucuronide [extracellular space] ⇌ 4-Aminobenzoylglycine Glucuronide [periplasm]

100. 4-Aminobenzoylglycine diffusion extracellular to periplasm
   4-Aminobenzoylglycine [extracellular space] ⇌ 4-Aminobenzoylglycine [periplasm]

101. Amylopectin, 900 repeat units diffusion extracellular to periplasm
   Amylopectin, 900 repeat units [extracellular space] ⇌ Amylopectin, 900 repeat units [periplasm]

102. amylose (n=300 repeat units, alpha-1,4-glc) diffusion extracellular to periplasm
   amylose (n=300 repeat units, alpha-1,4-glc) [extracellular space] ⇌ amylose (n=300 repeat units, alpha-1,4-glc) [periplasm]

103. 7-Amino Nitrozepam diffusion extracellular to periplasm
   7-Amino Nitrozepam [extracellular space] ⇌ 7-Amino Nitrozepam [periplasm]

104. 7-Amino Nitrozepam transport, reversible, hypothetical reaction, periplasmatic
   7-Amino Nitrozepam [periplasm] ⇌ 7-Amino Nitrozepam [cytosol]

105. Arabinoxylan, 30 xyl_D, 18 arab_L, 3 gal, 3 glc_D diffusion extracellular to periplasm
   Arabinoxylan [extracellular space] ⇌ Arabinoxylan [periplasm]

106. Arabinotriose diffusion extracellular to periplasm
   Arabinotriose [extracellular space] ⇌ Arabinotriose [periplasm]

107. L-arabinose diffusion extracellular to periplasm
   L-arabinose [extracellular space] ⇌ L-arabinose [periplasm]

108. L-arabinose transport via ABC system, periplasmatic, EC 3.6.3.17
   L-arabinose [periplasm] + ATP [cytosol] + H2O [cytosol] → ADP [cytosol] + L-arabinose [cytosol] + H+ [cytosol] + phosphate [cytosol]

109. L-arabinose transport via proton symport, periplasmatic
   L-arabinose [periplasm] + H+ [periplasm] ⇌ L-arabinose [cytosol] + H+ [cytosol]

110. Arsenobetaine diffusion extracellular to periplasm
   Arsenobetaine [extracellular space] ⇌ Arsenobetaine [periplasm]

111. arsenobetaine transport in via ABC system, periplasmatic
   Arsenobetaine [periplasm] + ATP [cytosol] + H2O [cytosol] → ADP [cytosol] + Arsenobetaine [cytosol] + H+ [cytosol] + phosphate [cytosol]

112. arsenobetaine transport in via proton symport, periplasmatic
   Arsenobetaine [periplasm] + H+ [periplasm] ⇌ Arsenobetaine [cytosol] + H+ [cytosol]

113. L-asparagine diffusion extracellular to periplasm
   L-asparagine [extracellular space] ⇌ L-asparagine [periplasm]

114. L-asparagine reversible transport via proton symport, periplasmatic
   L-asparagine [periplasm] + H+ [periplasm] ⇌ L-asparagine [cytosol] + H+ [cytosol]

115. arsenite diffusion extracellular to periplasm
   arsenite [extracellular space] ⇌ arsenite [periplasm]

116. arsenite transport via diffusion, periplasmatic
   arsenite [periplasm] ⇌ arsenite [cytosol]

117. arsenate diffusion extracellular to periplasm
   arsenate [extracellular space] ⇌ arsenate [periplasm]

118. Arsenate transport via permease, periplasmatic
   arsenate [periplasm] ⇌ arsenate [cytosol]

119. L-aspartate diffusion extracellular to periplasm
   L-aspartate [extracellular space] ⇌ L-aspartate [periplasm]

120. L-aspartate reversible transport via proton symport, periplasmatic
   L-aspartate [periplasm] + H+ [periplasm] ⇌ L-aspartate [cytosol] + H+ [cytosol]

121. atorvastatin-acid diffusion extracellular to periplasm
   atorvastatin-acid [extracellular space] ⇌ atorvastatin-acid [periplasm]

122. atorvastatin-acyl-glucuronide / G2 diffusion extracellular to periplasm
   atorvastatin-acyl-glucuronide / G2 [extracellular space] ⇌ atorvastatin-acyl-glucuronide / G2 [periplasm]

123. atorvastatin-ether-glucuronide -G1 diffusion extracellular to periplasm
   atorvastatin-ether-glucuronide -G1 [extracellular space] ⇌ atorvastatin-ether-glucuronide -G1 [periplasm]

124. atorvastatin-lactone-ether-glucuronide / G3 diffusion extracellular to periplasm
   atorvastatin-lactone-ether-glucuronide / G3 [extracellular space] ⇌ atorvastatin-lactone-ether-glucuronide / G3 [periplasm]

125. atorvastatin-lactone diffusion extracellular to periplasm
   atorvastatin-lactone [extracellular space] ⇌ atorvastatin-lactone [periplasm]

126. Bis-(P-Hydroxy-Phenyl)-Pyridyl-2-Methane Glucuronide diffusion extracellular to periplasm
   Bis-(P-Hydroxy-Phenyl)-Pyridyl-2-Methane Glucuronide [extracellular space] ⇌ Bis-(P-Hydroxy-Phenyl)-Pyridyl-2-Methane Glucuronide [periplasm]

127. (Bis-(P-Hydroxyphenyl)-Pyridyl-2-Methane diffusion extracellular to periplasm
   (Bis-(P-Hydroxyphenyl)-Pyridyl-2-Methane [extracellular space] ⇌ (Bis-(P-Hydroxyphenyl)-Pyridyl-2-Methane [periplasm]

128. BILR 355 diffusion extracellular to periplasm
   BILR 355 [extracellular space] ⇌ BILR 355 [periplasm]

129. BILR M10 diffusion extracellular to periplasm
   BILR M10 [extracellular space] ⇌ BILR M10 [periplasm]

130. BILR M12 diffusion extracellular to periplasm
   BILR M12 [extracellular space] ⇌ BILR M12 [periplasm]

131. BILR M14 diffusion extracellular to periplasm
   BILR M14 [extracellular space] ⇌ BILR M14 [periplasm]

132. BILR M15 diffusion extracellular to periplasm
   BILR M15 [extracellular space] ⇌ BILR M15 [periplasm]

133. BILR M16 diffusion extracellular to periplasm
   BILR M16 [extracellular space] ⇌ BILR M16 [periplasm]

134. BILR M7 diffusion extracellular to periplasm
   BILR M7 [extracellular space] ⇌ BILR M7 [periplasm]

135. Brivudine diffusion extracellular to periplasm
   Brivudine [extracellular space] ⇌ Brivudine [periplasm]

136. Brivudine transport in via proton symport, periplasmatic
   Brivudine [periplasm] + H+ [periplasm] → Brivudine [cytosol] + H+ [cytosol]

137. Bosentan Glucuronide diffusion extracellular to periplasm
   Bosentan Glucuronide [extracellular space] ⇌ Bosentan Glucuronide [periplasm]

138. Bosentan diffusion extracellular to periplasm
   Bosentan [extracellular space] ⇌ Bosentan [periplasm]

139. (E)-5-(2-Bromovinyl)Uracil export, periplasmatic
   (E)-5-(2-Bromovinyl)Uracil [cytosol] → (E)-5-(2-Bromovinyl)Uracil [periplasm]

140. (E)-5-(2-Bromovinyl)Uracil diffusion extracellular to periplasm
   (E)-5-(2-Bromovinyl)Uracil [extracellular space] ⇌ (E)-5-(2-Bromovinyl)Uracil [periplasm]

141. Benzamide transport via proton symport, periplasm
   Benzamide [periplasm] + H+ [periplasm] ⇌ Benzamide [cytosol] + H+ [cytosol]

142. Benzoic Acid Glucuronide diffusion extracellular to periplasm
   Benzoic Acid Glucuronide [extracellular space] ⇌ Benzoic Acid Glucuronide [periplasm]

143. beta-glucuronidase reaction product export Benzoate, periplasmatic
   benzoate [cytosol] → benzoate [periplasm]

144. benzoate diffusion extracellular to periplasm
   benzoate [extracellular space] ⇌ benzoate [periplasm]

145. chenodeoxycholate diffusion extracellular to periplasm
   chenodeoxycholate [extracellular space] ⇌ chenodeoxycholate [periplasm]

146. Bile acid transport, chenodeoxycholate, periplasmatic
   chenodeoxycholate [periplasm] + H+ [periplasm] ⇌ chenodeoxycholate [cytosol] + H+ [cytosol]

147. calcium(2+) diffusion extracellular to periplasm, EC 3.6.3.8
   calcium(2+) [extracellular space] ⇌ calcium(2+) [periplasm]

148. Calcium transport via proton antiport, irreversible, periplasmatic
   calcium(2+) [periplasm] + H+ [cytosol] → calcium(2+) [cytosol] + H+ [periplasm]

149. S-carboxy ibuprofen glucuronide diffusion extracellular to periplasm
   S-carboxy ibuprofen glucuronide [extracellular space] ⇌ S-carboxy ibuprofen glucuronide [periplasm]

150. S-carboxy ibuprofen diffusion extracellular to periplasm
   S-carboxy ibuprofen [extracellular space] ⇌ S-carboxy ibuprofen [periplasm]

151. Cob(I)alamin diffusion extracellular to periplasm
   Cob(I)alamin [extracellular space] ⇌ Cob(I)alamin [periplasm]

152. Cob(1)alamin transport via ABC system, periplasmatic, EC 3.6.3.33
   ATP [cytosol] + Cob(I)alamin [periplasm] + H2O [cytosol] → ADP [cytosol] + Cob(I)alamin [cytosol] + H+ [cytosol] + phosphate [cytosol]

153. Cob(II)alamin diffusion extracellular to periplasm
   Cob(II)alamin [extracellular space] ⇌ Cob(II)alamin [periplasm]

154. Cob(II)alamin transport via ABC system, periplasmatic
   ATP [cytosol] + Cob(II)alamin [periplasm] + H2O [cytosol] → ADP [cytosol] + Cob(II)alamin [cytosol] + H+ [cytosol] + phosphate [cytosol]

155. Carbamazepine Glucuronide diffusion extracellular to periplasm
   Carbamazepine Glucuronide [extracellular space] ⇌ Carbamazepine Glucuronide [periplasm]

156. Carbamazepine diffusion extracellular to periplasm
   Carbamazepine [extracellular space] ⇌ Carbamazepine [periplasm]

157. cadmium transport out via ABC system, periplasmatic
   ATP [cytosol] + Cadmium [cytosol] + H2O [cytosol] → ADP [cytosol] + Cadmium [periplasm] + H+ [cytosol] + phosphate [cytosol]

158. cadmium transport out via antiport, reversible, periplasmatic
   Cadmium [cytosol] + H+ [periplasm] + potassium [periplasm] ⇌ Cadmium [periplasm] + H+ [cytosol] + potassium [cytosol]

159. Cadmium diffusion extracellular to periplasm
   Cadmium [extracellular space] ⇌ Cadmium [periplasm]

160. potassium transport via uniport reversible (facilitated diffusion), periplasmatic
   potassium [periplasm] ⇌ potassium [cytosol]

161. potassium proton antiporter irreversible, periplasmatic
   H+ [periplasm] + potassium [cytosol] → H+ [cytosol] + potassium [periplasm]

162. potassium diffusion extracellular to periplasm
   potassium [extracellular space] ⇌ potassium [periplasm]

163. ZN2t4, periplasmatic
   H+ [periplasm] + potassium [periplasm] + Zinc [cytosol] ⇌ H+ [cytosol] + potassium [cytosol] + Zinc [periplasm]

164. Zinc diffusion extracellular to periplasm
   Zinc [extracellular space] ⇌ Zinc [periplasm]

165. zinc transport via ABC system, periplasmatic, EC 3.6.3.5
   ATP [cytosol] + H2O [cytosol] + Zinc [periplasm] → ADP [cytosol] + H+ [cytosol] + phosphate [cytosol] + Zinc [cytosol]

166. CD6168 Glucuronide diffusion extracellular to periplasm
   CD6168 Glucuronide [extracellular space] ⇌ CD6168 Glucuronide [periplasm]

167. CD6168 diffusion extracellular to periplasm
   CD6168 [extracellular space] ⇌ CD6168 [periplasm]

168. Chloramphenicol 3-Glucuronide diffusion extracellular to periplasm
   Chloramphenicol 3-Glucuronide [extracellular space] ⇌ Chloramphenicol 3-Glucuronide [periplasm]

169. Chloramphenicol diffusion extracellular to periplasm
   Chloramphenicol [extracellular space] ⇌ Chloramphenicol [periplasm]

170. Chloramphenicol transport, reversible, hypothetical reaction, periplasmatic
   Chloramphenicol [periplasm] ⇌ Chloramphenicol [cytosol]

171. Cholate diffusion extracellular to periplasm
   Cholate [extracellular space] ⇌ Cholate [periplasm]

172. Bile acid transport, cholate, periplasmatic
   Cholate [periplasm] + H+ [periplasm] ⇌ Cholate [cytosol] + H+ [cytosol]

173. Citrate diffusion extracellular to periplasm
   Citrate [extracellular space] ⇌ Citrate [periplasm]

174. iron (III) dicitrate transport via ABC system, periplasmatic
   ATP [cytosol] + 2 Citrate [periplasm] + Fe3+ [periplasm] + H2O [cytosol] → ADP [cytosol] + 2 Citrate [cytosol] + Fe3+ [cytosol] + H+ [cytosol] + phosphate [cytosol]

175. Carboxycelecoxib Glucuronide diffusion extracellular to periplasm
   Carboxycelecoxib Glucuronide [extracellular space] ⇌ Carboxycelecoxib Glucuronide [periplasm]

176. Carboxycelecoxib diffusion extracellular to periplasm
   Carboxycelecoxib [extracellular space] ⇌ Carboxycelecoxib [periplasm]

177. Celecoxib Glucuronide diffusion extracellular to periplasm
   Celecoxib Glucuronide [extracellular space] ⇌ Celecoxib Glucuronide [periplasm]

178. Celecoxib diffusion extracellular to periplasm
   Celecoxib [extracellular space] ⇌ Celecoxib [periplasm]

179. Clopidogrel Carboxylic Acid diffusion extracellular to periplasm
   Clopidogrel Carboxylic Acid [extracellular space] ⇌ Clopidogrel Carboxylic Acid [periplasm]

180. Clopidogrel Acyl-Beta-D-Glucuronide diffusion extracellular to periplasm
   Clopidogrel Acyl-Beta-D-Glucuronide [extracellular space] ⇌ Clopidogrel Acyl-Beta-D-Glucuronide [periplasm]

181. Chloride diffusion extracellular to periplasm
   Chloride [extracellular space] ⇌ Chloride [periplasm]

182. Major Facilitator(MFS) TCDB:2.A.1.14.6, periplasmatic
   Chloride [periplasm] ⇌ Chloride [cytosol]

183. carbon dioxide diffusion extracellular to periplasm
   CO2 [extracellular space] ⇌ CO2 [periplasm]

184. CO2 Transporter via Diffusion, periplasmatic
   CO2 [periplasm] ⇌ CO2 [cytosol]

185. Co2+ diffusion extracellular to periplasm
   Co2+ [extracellular space] ⇌ Co2+ [periplasm]

186. cobalt transport in/out via permease (no H+), periplasmatic
   Co2+ [cytosol] ⇌ Co2+ [periplasm]

187. chromate transport out via proton antiport, periplasmatic
   chromate [cytosol] + H+ [periplasm] ⇌ chromate [periplasm] + H+ [cytosol]

188. chromate diffusion extracellular to periplasm
   chromate [extracellular space] ⇌ chromate [periplasm]

189. cerivastatin-M1 diffusion extracellular to periplasm
   cerivastatin-M1 [extracellular space] ⇌ cerivastatin-M1 [periplasm]

190. cerivastatin-M23 diffusion extracellular to periplasm
   cerivastatin-M23 [extracellular space] ⇌ cerivastatin-M23 [periplasm]

191. crotonobetaine diffusion extracellular to periplasm
   crotonobetaine [extracellular space] ⇌ crotonobetaine [periplasm]

192. Crotono-betaine ABC transport, periplasmatic
   ATP [cytosol] + crotonobetaine [periplasm] + H2O [cytosol] → ADP [cytosol] + crotonobetaine [cytosol] + H+ [cytosol] + phosphate [cytosol]

193. Cu2+ diffusion extracellular to periplasm
   Cu2+ [extracellular space] ⇌ Cu2+ [periplasm]

194. Copper transport via ABC system, periplasmatic
   ATP [cytosol] + Cu2+ [periplasm] + H2O [cytosol] → ADP [cytosol] + Cu2+ [cytosol] + H+ [cytosol] + phosphate [cytosol]

195. Copper export via ATPase, periplasmatic
   ATP [cytosol] + Cu2+ [cytosol] + H2O [cytosol] → ADP [cytosol] + Cu2+ [periplasm] + H+ [cytosol] + phosphate [cytosol]

196. cerivastatin-M1-glucuronide diffusion extracellular to periplasm
   cerivastatin-M1-glucuronide [extracellular space] ⇌ cerivastatin-M1-glucuronide [periplasm]

197. cerivastatin-M23-glucuronide diffusion extracellular to periplasm
   cerivastatin-M23-glucuronide [extracellular space] ⇌ cerivastatin-M23-glucuronide [periplasm]

198. Cytidine diffusion extracellular to periplasm
   Cytidine [extracellular space] ⇌ Cytidine [periplasm]

199. Cytidine Transport in via Proton Symport, Reversible, periplasmatic
   Cytidine [periplasm] + H+ [periplasm] ⇌ Cytidine [cytosol] + H+ [cytosol]

200. Clonazepam diffusion extracellular to periplasm
   Clonazepam [extracellular space] ⇌ Clonazepam [periplasm]

201. Clonazepam transport, reversible, hypothetical reaction, periplasmatic
   Clonazepam [periplasm] ⇌ Clonazepam [cytosol]